Pathway: Efferocytosis - Sphingobium sp. SYK-6
KEGG pathway ssy04148
Organism: Sphingobium sp. SYK-6 (Prokaryotes > Bacteria > Alphaproteobacteria > Sphingobium)
Projected from a reference pathway through KEGG orthologs, so not all of it need apply to this organism.
Class: Cellular Processes > Transport and catabolism

[Genes]
  petA (SLG_34280): ubiquinol-cytochrome c reductase iron-sulfur subunit [K00411; EC 7.1.1.8]
  SLG_24440: ornithine decarboxylase [K01581; EC 4.1.1.17]
